Cyanoamino acid metabolism in Monodelphis domestica
Subsystem of Path2Models BMID000000140292, a genome-scale metabolic model of Monodelphis domestica. It holds 10 reactions and 8 genes.
The model assigns no subsystems; reactions are grouped by the KEGG pathway of their KEGG reaction, so a group may be only a fragment of its pathway. Arrows are two-way because the pipeline did not curate directions.

1. 5,10-Methylenetetrahydrofolate:glycine hydroxymethyltransferase (MNXR2619_i), EC 2.1.2.1
   (6R)-5,10-methylenetetrahydrofolate + H2O + glycine ⇌ L-serine + (6S)-5,6,7,8-tetrahydrofolate  (intracellular)
   Genes: SHMT1 or AMT
   KEGG R00945

2. (5-Glutamyl)-peptide:amino-acid 5-glutamyltransferase (MNXR41383_i), EC 2.3.2.2
   H2O + gamma-Glutamyl-beta-cyanoalanine ⇌ H(+) + 3-cyano-L-alaninate + L-glutamate  (intracellular)
   Genes: GGT5 or LOC100022333 or GGT6 or GGT7
   KEGG R03970

3. gamma-Glutamyl-beta-aminopropiononitrile amidohydrolase (MNXR59575_i), EC 2.3.2.2
   H2O + gamma-glutamyl-beta-aminopropiononitrile ⇌ β-aminopropionitrile + L-glutamate  (intracellular)
   Genes: GGT5 or LOC100022333 or GGT6 or GGT7
   KEGG R03971

4. RXN-5341.c (MNXR22682_i), EC 3.2.1.21
   H2O + linamarin ⇌ beta-D-glucose + 2-hydroxy-2-methylpropanenitrile  (intracellular)
   Genes: LOC100013732
   KEGG R10040

5. RXN-9674.c (MNXR23958_i), EC 3.2.1.21
   beta-D-glucose + (2R)-2-hydroxy-2-methylbutanenitrile ⇌ lotaustralin + H2O  (intracellular)
   Genes: LOC100013732
   KEGG R10039

6. RXN-9588.c (MNXR12066_i), EC 3.2.1.-, 3.2.1.21
   H2O + dhurrin ⇌ beta-D-glucose + (S)-4-hydroxymandelonitrile  (intracellular)
   Genes: LOC100013732
   KEGG R10035

7. amygdalin beta-glucosidase (MNXR8496_i), EC 3.2.1.117, 3.2.1.21
   H2O + (R)-amygdalin ⇌ (R)-prunasin + D-glucopyranose  (intracellular)
   Genes: LOC100013732
   KEGG R02985

8. (R)-Prunasin beta-D-glucohydrolase (MNXR8497_i), EC 3.2.1.118, 3.2.1.21
   H2O + (R)-prunasin ⇌ mandelonitrile + D-glucopyranose  (intracellular)
   Genes: LOC100013732
   KEGG R02558

9. L-aspartate:ammonia ligase (AMP-forming) (MNXR844_i), EC 6.3.1.1, 6.3.5.4
   H(+) + diphosphate(3-) + AMP + L-asparagine zwitterion ⇌ NH4(+) + ATP + L-aspartate(1-)  (intracellular)
   Genes: 100027701
   KEGG R00483

10. L-Asparagine amidohydrolase (MNXR842_i), EC 3.5.1.1, 3.5.1.38, 3.5.5.4
   NH4(+) + L-aspartate(1-) ⇌ L-asparagine zwitterion + H2O  (intracellular)
   Genes: 100027701
   KEGG R00485

Genes: SHMT1, AMT, GGT5, LOC100022333, GGT6, GGT7, LOC100013732, 100027701